One subsystem of AGORA2 Staphylococcus aureus subsp aureus Mu3, a genome-scale metabolic model of Staphylococcus aureus subsp aureus Mu3, version 2.01: 33 reactions and 26 genes.

- 2-methylbutanoyl-CoA(4-) + dihydrolipoamide ⇌ S-(2-Methylbutanoyl)-dihydrolipoamide + Coenzyme A in the cytosol. (S)-2-methylbutanoyl-CoA:enzyme N6-(dihydrolipoyl)lysine S-(2-methylbutanoyl)transferase (EC 2.3.1.168), encoded by SAHV_RS08040.
- dihydrolipoamide + Isovaleryl-CoA ⇌ S-(2-Methylbutanoyl)-dihydrolipoamide + Coenzyme A in the cytosol. 3-methylbutanoyl-CoA:enzyme N6-(dihydrolipoyl)lysine (EC 2.3.1.168), encoded by SAHV_RS08040.
- 2-Methyl-1-hydroxybutyl-TPP + lipoamide ⇌ S-(2-Methylbutanoyl)-dihydrolipoamide + Thiamine diphosphate in the cytosol. LPAMMBT2 (EC 1.2.4.4), encoded by SAHV_RS08045 and SAHV_RS08050.
- 3-methyl-2-oxobutanoate + proton + Thiamine diphosphate → 2-Methyl-1-hydroxypropyl-TPP + Carbon dioxide in the cytosol. Branched-chain alpha-keto acid dehydrogenase, E1 component, beta subunit (EC 1.2.4.4), encoded by SAHV_RS08050 and SAHV_RS08045.
- 2-Methyl-1-hydroxypropyl-TPP + lipoamide ⇌ S-(2-Methylpropanoyl)-dihydrolipoamide + Thiamine diphosphate in the cytosol. LPAMMPT (EC 1.2.4.4), encoded by SAHV_RS08045 and SAHV_RS08050.
- dihydrolipoamide + isobutyryl-CoA(4-) ⇌ S-(2-Methylpropanoyl)-dihydrolipoamide + Coenzyme A in the cytosol. 2-methylpropanoyl-coa[c]:enzyme N6-(dihydrolipoyl)lysine (EC 2.3.1.168), encoded by SAHV_RS08040.
- 3-methyl-2-oxopentanoate + proton + Thiamine diphosphate → 2-Methyl-1-hydroxybutyl-TPP + Carbon dioxide in the cytosol. 3 methyl 2 oxopentanoate decarboxylase (EC 1.2.4.4), encoded by SAHV_RS08045 and SAHV_RS08050.
- 4-methyl-2-oxopentanoate + proton + Thiamine diphosphate → 3-Methyl-1-hydroxybutyl-TPP + Carbon dioxide in the cytosol. 4-methyl-2-oxopentanoate decarboxylase (EC 1.2.4.4), encoded by SAHV_RS08045 and SAHV_RS08050.
- 3-Methyl-1-hydroxybutyl-TPP + lipoamide ⇌ S-(3-Methylbutanoyl)-dihydrolipoamide + Thiamine diphosphate in the cytosol. LPAMMBT (EC 1.2.4.4), encoded by SAHV_RS08050 and SAHV_RS08045.
- 2-Oxobutanoate + Hydroxy ethyl Thiamin diphosphate ⇌ (S)-2-Aceto-2-hydroxybutanoate + Thiamine diphosphate in the cytosol. (S)-2-Aceto-2-hydroxybutanoate pyruvate-lyase (carboxylating) (EC 2.2.1.6), encoded by 418127.6.2097_6.peg or 418127.6.2098_7.peg.
- (S)-2-Aceto-2-hydroxybutanoate ⇌ (R)-3-Hydroxy-3-methyl-2-oxopentanoate in the cytosol. (S)-2-Aceto-2-hydroxybutanoate isomerase (EC 1.1.1.86, 5.4.99.3), encoded by SAHV_RS11095.
- (R)-2,3-Dihydroxy-3-methylpentanoate + Nicotinamide adenine dinucleotide phosphate ⇌ (R)-3-Hydroxy-3-methyl-2-oxopentanoate + proton + Nicotinamide adenine dinucleotide phosphate - reduced in the cytosol. (R)-2,3-Dihydroxy-3-methylpentanoate:NADP+ oxidoreductase (EC 1.1.1.86), encoded by SAHV_RS11095.
- (S)-2-Aceto-2-hydroxybutanoate + proton + Nicotinamide adenine dinucleotide phosphate - reduced ⇌ (R)-2,3-Dihydroxy-3-methylpentanoate + Nicotinamide adenine dinucleotide phosphate in the cytosol. ketol-acid reductoisomerase (2-Acetolactate) (EC 1.1.1.86), encoded by 418127.6.2099.peg.
- (R)-2,3-Dihydroxy-3-methylpentanoate → 3-methyl-2-oxopentanoate + Water in the cytosol. Dihydroxy-acid dehydratase (2,3-dihydroxy-3-methylpentanoate) (EC 4.2.1.9), encoded by 418127.6.2096.peg.
- 2-Oxoglutarate + L-isoleucine ⇌ 3-methyl-2-oxopentanoate + L-glutamate in the cytosol. Isoleucine Transaminase (EC 2.6.1.42), encoded by 418127.6.557_18.peg.
- 2-Oxoglutarate + L-leucine ⇌ 4-methyl-2-oxopentanoate + L-glutamate in the cytosol. Leucine Transaminase (EC 2.6.1.42, 2.6.1.6, 2.6.1.67), encoded by 418127.6.557_18.peg.
- 2-Oxoglutarate + L-valine ⇌ 3-methyl-2-oxobutanoate + L-glutamate in the cytosol. Valine Transaminase (EC 2.6.1.42, 2.6.1.6), encoded by 418127.6.557_18.peg.
- 3-Carboxy-3-hydroxy-4-methylpentanoate + Coenzyme A + proton ⇌ 3-methyl-2-oxobutanoate + Acetyl-CoA + Water in the cytosol. 3-methyl-2-oxobutanoate synthase (EC 2.3.3.13, 4.1.3.12), encoded by 418127.6.2100.peg.
- proton + Pyruvate + Thiamine diphosphate → Carbon dioxide + Hydroxy ethyl Thiamin diphosphate in the cytosol. pyruvatethiamin diphosphate acetaldehydetransferase (EC 2.2.1.6), encoded by SAHV_RS00940 or (SAHV_RS11090 and SAHV_RS11085) or SAHV_RS11935 or (SAHV_RS05765 and SAHV_RS05760).
- (S)-2-Acetolactate + Thiamine diphosphate ⇌ Hydroxy ethyl Thiamin diphosphate + Pyruvate in the cytosol. 2-Acetolactate pyruvate-lyase (carboxylating) (EC 2.2.1.6), encoded by 418127.6.2097_6.peg or 418127.6.2098_7.peg.
- S-Acetyldihydrolipoamide + Thiamine diphosphate → Hydroxy ethyl Thiamin diphosphate + lipoamide in the cytosol. Lipoamide synthase (EC 1.2.4.1), encoded by SAHV_RS05760 and SAHV_RS05765.
- 2 2-methylbutanoyl-CoA(4-) + O2 → 2 2-methylcrotonoyl-CoA(4-) + 2 Water in the cytosol. (S)-2-methylbutanoyl-CoA:oxygen 2,3-oxidoreductase (EC 1.3.8.1), encoded by SAHV_RS12330 or SAHV_RS00875.
- (R)-2,3-Dihydroxy-3-methylbutanoate → 3-methyl-2-oxobutanoate + Water in the cytosol. dihydroxy-acid dehydratase (2,3-dihydroxy-3-methylbutanoate) (EC 4.2.1.9), encoded by 418127.6.2096.peg.
- 3-hydroxy-2-methylpropanoate + Nicotinamide adenine dinucleotide → 2-methyl-3-oxopropanoate + proton + Nicotinamide adenine dinucleotide - reduced in the cytosol. 3 hydroxyisobutyrate dehydrogenase (EC 1.1.1.31), encoded by SAHV_RS01170 or SAHV_RS12655.
- D-erythro-3-Methylmalate + Nicotinamide adenine dinucleotide → 2-Oxobutanoate + Carbon dioxide + Nicotinamide adenine dinucleotide - reduced in the cytosol. (2R,3S)-3-methylmalate:NAD+ oxidoreductase, encoded by 418127.6.2101.peg.
- 3-Carboxy-2-hydroxy-4-methylpentanoate + Nicotinamide adenine dinucleotide ⇌ 3-Carboxy-4-methyl-2-oxopentanoate + proton + Nicotinamide adenine dinucleotide - reduced in the cytosol. 3-isopropylmalate dehydrogenase (EC 1.1.1.85), encoded by 418127.6.2101.peg.
- 3-Carboxy-4-methyl-2-oxopentanoate + proton → 4-methyl-2-oxopentanoate + Carbon dioxide in the cytosol. 2-Oxo-4-methyl-3-carboxypentanoate decarboxylation (EC 1.1.1.85), no gene assigned.
- 3-Carboxy-2-hydroxy-4-methylpentanoate ⇌ 2-Isopropylmaleate + Water in the cytosol. 3-isopropylmalate dehydratase (EC 4.2.1.33), encoded by 418127.6.2102_15.peg or 418127.6.2103_16.peg.
- 2-Isopropylmaleate + Water ⇌ 3-Carboxy-3-hydroxy-4-methylpentanoate in the cytosol. 2-isopropylmalate hydratase (EC 4.2.1.33), encoded by 418127.6.2102_15.peg or 418127.6.2103_16.peg.
- (R)-2,3-Dihydroxy-3-methylbutanoate + Nicotinamide adenine dinucleotide phosphate ⇌ (S)-2-Acetolactate + proton + Nicotinamide adenine dinucleotide phosphate - reduced in the cytosol. ketol-acid reductoisomerase (2,3-dihydroxy-3-methylbutanoate) (EC 1.1.1.86), encoded by 418127.6.2099.peg.
- (S)-2-Acetolactate ⇌ 2-Oxo-3-hydroxyisovalerate in the cytosol. (S)-2-Acetolactate isomerase (EC 5.4.99.3, 1.1.1.86), encoded by 418127.6.2099.peg.
- (R)-2,3-Dihydroxy-3-methylbutanoate + Nicotinamide adenine dinucleotide phosphate ⇌ 2-Oxo-3-hydroxyisovalerate + proton + Nicotinamide adenine dinucleotide phosphate - reduced in the cytosol. ketol-acid reductoisomerase (2,3-dihydroxy-3-methylbutanoate) (EC 1.1.1.86), encoded by 418127.6.2099.peg.
- 2-methylacetoacetyl-CoA(4-) + Coenzyme A → Acetyl-CoA + Propanoyl-CoA in the cytosol. 2-Methylacetyl-CoA thiolase (EC 2.3.1.16), encoded by SAHV_RS01165 or SAHV_RS01820 or SAHV_RS03065.

Genes: SAHV_RS11095, SAHV_RS08040, SAHV_RS08050, SAHV_RS08045, 418127.6.2100.peg, 418127.6.2097_6.peg, 418127.6.2098_7.peg, SAHV_RS00940, SAHV_RS11090, SAHV_RS11085, SAHV_RS11935, SAHV_RS05765, SAHV_RS05760, SAHV_RS12330, SAHV_RS00875, 418127.6.2099.peg, 418127.6.2096.peg, SAHV_RS01170, SAHV_RS12655, 418127.6.557_18.peg, 418127.6.2101.peg, 418127.6.2102_15.peg, 418127.6.2103_16.peg, SAHV_RS01165, SAHV_RS01820, SAHV_RS03065

Subsystem: Valine, leucine, and isoleucine metabolism